SRR9275559.asm1 (Gibbons-Lab/2021_microbiome_course_data): Oxidative Phosphorylation
Organism: an organism or community that the file does not name
13 reactions and 18 genes.
The model file names no subsystems; reactions are grouped by the subsystem or pathway that their identifiers have in BiGG, VMH, KEGG or MetaCyc, so a group may be only a fragment of its pathway.

1. ATP synthase (four protons for one ATP) (periplasm), EC 3.6.3.14
   ADP [cytosol] + 4 H+ [periplasm] + Phosphate [cytosol] <=> ATP [cytosol] + H2O [cytosol] + 3 H+ [cytosol]
   Genes: (k141_47_14 and k141_47_15 and k141_47_16) or (k141_47_14 and k141_47_16 and k141_47_20) or (k141_47_14 and k141_47_15 and k141_47_16 and k141_47_20)
   MetaNetX MNXR96136

2. Calcium transport via ABC system, EC 3.6.3.8
   ATP [cytosol] + Calcium [extracellular space] + H2O [cytosol] => ADP [cytosol] + Calcium [cytosol] + H+ [cytosol] + Phosphate [cytosol]
   Genes: k141_43_4 or k141_58_54
   Rhea 18105, 18106; MetaNetX MNXR96434

3. Cytochrome oxidase bd (menaquinol-8: 2 protons) (periplasm)
   2 H+ [cytosol] + Menaquinol 8 [cytosol] + 0.5 O2 [cytosol] => H2O [cytosol] + 2 H+ [periplasm] + Menaquinone 8 [cytosol]
   Genes: k141_30_24 and k141_53_1
   MetaNetX MNXR97032

4. NADH dehydrogenase (ubiquinone-8 )
   H+ + NADH + Ubiquinone-8 => NAD+ + Ubiquinol-8  (cytosol)
   Genes: k141_38_8
   Rhea 29107, 29108; MetaNetX MNXR101872

5. NADPH Quinone Reductase (Ubiquinone-8)
   H+ + NADPH + Ubiquinone-8 => NADP+ + Ubiquinol-8  (cytosol)
   Genes: k141_38_8
   Rhea 29111, 29112; MetaNetX MNXR101891

6. NAD transhydrogenase, EC 1.6.1.1, 1.6.1.2, 1.6.1.3
   NAD+ + NADPH => NADH + NADP+  (cytosol)
   Genes: k141_31_89 or (k141_31_87 and k141_31_89) or (k141_31_87 and k141_31_88 and k141_31_89)
   Rhea 11692, 11693; KEGG R00112; MetaNetX MNXR101898

7. Polyphosphate kinase
   ATP + Phosphate => ADP + Diphosphate  (cytosol)
   Genes: k141_68_19 or k141_7_15

8. Polyphosphate kinase
   ATP + Diphosphate => ADP + Inorganic triphosphate  (cytosol)
   Genes: k141_68_19 or k141_7_15

9. Succinate dehyrdogenase
   FADH2 + Ubiquinone-8 => FAD + Ubiquinol-8  (cytosol)
   Genes: k141_56_50
   MetaNetX MNXR104630

10. Succinate dehydrogenase (irreversible)
   Ubiquinone-8 + Succinate => Fumarate + Ubiquinol-8  (cytosol)
   Genes: k141_56_50
   Rhea 29187, 29188; MetaNetX MNXR99641

11. Tetrathionate Dehydrogenase ubiquinone 8  periplasm
   Ubiquinol-8 [cytosol] + Tetrathionate [periplasm] => 2 H+ [periplasm] + Ubiquinone-8 [cytosol] + 2 Thiosulfate [periplasm]
   MetaNetX MNXR104781

12. NAD(P) transhydrogenase (periplasm), EC 1.6.1.1
   2 H+ [periplasm] + NADH [cytosol] + NADP+ [cytosol] => 2 H+ [cytosol] + NAD+ [cytosol] + NADPH [cytosol]
   Genes: k141_31_87 and k141_31_89
   MetaNetX MNXR104805

13. Thioredoxin reductase (NADPH), EC 1.6.4.5, 1.8.1.9
   H+ + NADPH + Oxidized thioredoxin => NADP+ + Reduced thioredoxin  (cytosol)
   Genes: k141_19_4 or k141_43_34 or k141_72_13 or (k141_19_4 and k141_43_34)
   KEGG R02016; MetaNetX MNXR104766

Genes: k141_47_14, k141_47_15, k141_47_16, k141_47_20, k141_43_4, k141_58_54, k141_30_24, k141_53_1, k141_38_8, k141_31_89, k141_31_87, k141_31_88, k141_68_19, k141_7_15, k141_56_50, k141_19_4, k141_43_34, k141_72_13